One subsystem of 16bestgem Phaeodactylum tricornutum, a genome-scale metabolic model of Phaeodactylum tricornutum: 19 reactions and 17 genes.

reaction | equation | compartment | EC | gene rule | PMID
3-oxo-(11Z)-icos-11-enoyl-CoA synthase | malonyl-CoA + oleoyl-CoA + H+ -> (11Z)-3-oxoicosa-11-enoyl-CoA + CO2 + coenzyme A | cytosol | - | (PHATRDRAFT_22274 and PHATRDRAFT_20508) or (PHATRDRAFT_26714) or (PHATRDRAFT_49867 and PHATRDRAFT_16376) or (PHATR_5175) or (PHATRDRAFT_44892) or (PHATRDRAFT_34485) | -
RXN-14484 | (11Z)-3-oxoicosa-11-enoyl-CoA + NADPH + H+ -> 3R-hydroxy-(11Z)-eicos-11-enoyl-CoA + NADP+ | cytosol | - | (PHATRDRAFT_20677) or (PHATRDRAFT_25360) or (PHATR_10213) | -
RXN-14486 | (2E,11Z)-icosa-2,11-dienoyl-CoA + NADPH + H+ -> (11Z)-icosenoyl-CoA + NADP+ | cytosol | - | (PHATR_46656) or (PHATRDRAFT_28009) | -
RXN-16158 | (11Z)-icosenoyl-CoA + a glycerolipid <-> a [glycerolipid]-(11Z)-eicosenoate + coenzyme A | cytosol | - | PHATRDRAFT_20460 | -
oleoyl-CoA 12-hydroxylase | dioxygen + 2 H+ + a [glycerolipid]-(11Z)-eicosenoate + 2 a ferrocytochrome b5 -> a [glycerolipid]-lesquerolate + 2 a ferricytochrome b5 + H2O | cytosol | - | (PHATRDRAFT_48423) or (PHATR_25769) or (PHATRDRAFT_41570) | -
RXN-14491 | a [glycerolipid]-lesquerolate + dioxygen + 2 a ferrocytochrome b5 + 2 H+ -> a [glycerolipid]-auricolate + 2 H2O + 2 a ferricytochrome b5 | cytosol | - | (PHATRDRAFT_41570) or (PHATR_25769) | -
RXN-16157 | auricoloyl-CoA + a glycerolipid <-> a [glycerolipid]-auricolate + coenzyme A | cytosol | - | PHATRDRAFT_20460 | -
3-oxo-lesqueroloyl-CoA synthase | malonyl-CoA + ricinoleoyl-CoA + H+ -> 3-oxo-lesqueroloyl-CoA + coenzyme A + CO2 | cytosol | - | (PHATRDRAFT_49867 and PHATRDRAFT_16376) or (PHATRDRAFT_26714) or (PHATRDRAFT_22274 and PHATRDRAFT_20508) or (PHATR_5175) or (PHATRDRAFT_44892) or (PHATRDRAFT_34485) | -
3-oxo-lesqueroloyl-CoA reductase | 3-oxo-lesqueroloyl-CoA + NADPH + H+ -> 3R-hydroxy-lesqueroloyl-CoA + NADP+ | cytosol | - | (PHATRDRAFT_20677) or (PHATRDRAFT_25360) or (PHATR_10213) | -
trans-lesqueroloyl-CoA reductase | trans-lesqueroloyl-CoA + NADPH + H+ -> lesqueroloyl-CoA + NADP+ | cytosol | - | (PHATR_46656) or (PHATRDRAFT_28009) | -
RXN-16152 | lesqueroloyl-CoA + a glycerolipid -> a [glycerolipid]-lesquerolate + coenzyme A | cytosol | - | PHATRDRAFT_20460 | -
RXN-16150 | densipoloyl-CoA + a glycerolipid <-> a [glycerolipid]-densipolate + coenzyme A | cytosol | - | PHATRDRAFT_20460 | -
RXN-16151 | ricinoleoyl-CoA + a glycerolipid <-> a [glycerolipid]-ricinoleate + coenzyme A | cytosol | - | PHATRDRAFT_20460 | -
RXN-16149 | a [glycerolipid]-ricinoleate + dioxygen + 2 a ferrocytochrome b5 + 2 H+ -> a [glycerolipid]-densipolate + 2 H2O + 2 a ferricytochrome b5 | cytosol | - | (PHATR_25769) or (PHATRDRAFT_41570) | -
RXN-16153 | malonyl-CoA + densipoloyl-CoA + H+ -> 3-oxoauricoloyl-CoA + coenzyme A + CO2 | cytosol | - | (PHATRDRAFT_49867 and PHATRDRAFT_16376) or (PHATRDRAFT_26714) or (PHATRDRAFT_22274 and PHATRDRAFT_20508) or (PHATR_5175) or (PHATRDRAFT_44892) or (PHATRDRAFT_34485) | -
RXN-16154 | 3-oxoauricoloyl-CoA + NADPH + H+ -> (3R)-hydroxy-auricoloyl-CoA + NADP+ | cytosol | - | (PHATRDRAFT_20677) or (PHATRDRAFT_25360) or (PHATR_10213) | -
RXN-16156 | (2E,11Z,17Z)-14R-hydroxy-icosa-11,17-trienoyl-CoA + NADPH + H+ -> auricoloyl-CoA + NADP+ | cytosol | - | (PHATR_46656) or (PHATRDRAFT_28009) | -
RXN-9670 | oleoyl-CoA + a glycerolipid <-> a [glycerolipid]-oleate + coenzyme A | cytosol | - | PHATRDRAFT_20460 | -
RXN-16148 | a [glycerolipid]-oleate + dioxygen + 2 a ferrocytochrome b5 + 2 H+ -> a [glycerolipid]-ricinoleate + H2O + 2 a ferricytochrome b5 | cytosol | - | (PHATR_25769) or (PHATRDRAFT_41570) or (PHATRDRAFT_48423) | -

Subsystem: hydroxylated fatty acid biosynthesis (plants)